Gut microbiome atlas model msp_0651: Transport
Organism: Prevotella sp. Marseille-P4119 (metagenomic species pangenome msp_0651)
158 reactions.
The model file names no subsystems; reactions are grouped by the subsystem or pathway that their identifiers have in BiGG, VMH, KEGG or MetaCyc, so a group may be only a fragment of its pathway.

1. t_Cl
   Cl- [boundary] <-> Cl- [cytosol]

2. t_Sulfate
   Sulfate [boundary] <-> Sulfate [cytosol]

3. t_Cu2+
   Cu2+ [boundary] <-> Cu2+ [cytosol]

4. t_Mg
   Mg [boundary] <-> Mg [cytosol]

5. t_Ca2+
   Ca2+ [boundary] <-> Ca2+ [cytosol]

6. t_NH3
   NH3 [boundary] <-> NH3 [cytosol]

7. t_H2O
   H2O [boundary] <-> H2O [cytosol]

8. t_Biomass
   Biomass [boundary] <-> Biomass [cytosol]

9. t_Butyrate
   Butyrate [boundary] <-> Butyrate [cytosol]

10. t_D-Lactate
   D-Lactate [boundary] <-> D-Lactate [cytosol]

11. t_Ethanol
   Ethanol [boundary] <-> Ethanol [cytosol]

12. t_Formate
   Formate [boundary] <-> Formate [cytosol]

13. t_H2
   H2 [boundary] <-> H2 [cytosol]

14. t_Nitrite
   Nitrite [boundary] <-> Nitrite [cytosol]

15. t_Phosphate
   Phosphate [boundary] <-> Phosphate [cytosol]

16. t_Propionate
   Propionate [boundary] <-> Propionate [cytosol]

17. t_O2
   O2 [boundary] <-> O2 [cytosol]

18. t_D-Glucose
   D-Glucose [boundary] <-> D-Glucose [cytosol]

19. t_CO2
   CO2 [boundary] <-> CO2 [cytosol]

20. t_Acetate
   Acetate [boundary] <-> Acetate [cytosol]

21. t_Succinate
   Succinate [boundary] <-> Succinate [cytosol]

22. t_(S,S)-2,3-Butanediol
   (S,S)-2,3-Butanediol [boundary] <-> (S,S)-2,3-Butanediol [cytosol]

23. t_H2S
   H2S [boundary] <-> H2S [cytosol]

24. t_Fe2
   Fe2+ [boundary] <-> Fe2+ [cytosol]

25. t_fe3
   fe3 [boundary] <-> fe3 [cytosol]

26. t_Acetaldehyde
   Acetaldehyde [boundary] <-> Acetaldehyde [cytosol]

27. t_Adenosine
   Adenosine [boundary] <-> Adenosine [cytosol]

28. t_AMP
   AMP [boundary] <-> AMP [cytosol]

29. t_Amylotriose
   Amylotriose [boundary] <-> Amylotriose [cytosol]

30. t_BIOT
   BIOT [boundary] <-> BIOT [cytosol]

31. t_Choline
   Choline [boundary] <-> Choline [cytosol]

32. t_Cytidine
   Cytidine [boundary] <-> Cytidine [cytosol]

33. t_Cytosine
   Cytosine [boundary] <-> Cytosine [cytosol]

34. t_DAlanine
   D-Alanine [boundary] <-> D-Alanine [cytosol]

35. t_Deoxyadenosine
   Deoxyadenosine [boundary] <-> Deoxyadenosine [cytosol]

36. t_Deoxycytidine
   Deoxycytidine [boundary] <-> Deoxycytidine [cytosol]

37. t_Deoxyguanosine
   Deoxyguanosine [boundary] <-> Deoxyguanosine [cytosol]

38. t_Deoxyinosine
   Deoxyinosine [boundary] <-> Deoxyinosine [cytosol]

39. t_Deoxyuridine
   Deoxyuridine [boundary] <-> Deoxyuridine [cytosol]

40. t_DRibose
   D-Ribose [boundary] <-> D-Ribose [cytosol]

41. t_DSerine
   D-Serine [boundary] <-> D-Serine [cytosol]

42. t_GLUM
   GLUM [boundary] <-> GLUM [cytosol]

43. t_Glycerol
   Glycerol [boundary] <-> Glycerol [cytosol]

44. t_GSH
   GSH [boundary] <-> GSH [cytosol]

45. t_Guanine
   Guanine [boundary] <-> Guanine [cytosol]

46. t_H2S2O3
   H2S2O3 [boundary] <-> H2S2O3 [cytosol]

47. t_Heme
   Heme [boundary] <-> Heme [cytosol]

48. t_Homocysteine
   Homocysteine [boundary] <-> Homocysteine [cytosol]

49. t_HYXN
   HYXN [boundary] <-> HYXN [cytosol]

50. t_Inosine
   Inosine [boundary] <-> Inosine [cytosol]

51. t_LACT
   LACT [boundary] <-> LACT [cytosol]

52. t_LAlanine
   L-Alanine [boundary] <-> L-Alanine [cytosol]

53. t_LArabinose
   L-Arabinose [boundary] <-> L-Arabinose [cytosol]

54. t_LArginine
   L-Arginine [boundary] <-> L-Arginine [cytosol]

55. t_LAsparagine
   L-Asparagine [boundary] <-> L-Asparagine [cytosol]

56. t_LAspartate
   L-Aspartate [boundary] <-> L-Aspartate [cytosol]

57. t_LCysteine
   L-Cysteine [boundary] <-> L-Cysteine [cytosol]

58. t_LGlutamate
   L-Glutamate [boundary] <-> L-Glutamate [cytosol]

59. t_LGlutamine
   L-Glutamine [boundary] <-> L-Glutamine [cytosol]

60. t_LHistidine
   L-Histidine [boundary] <-> L-Histidine [cytosol]

61. t_LInositol
   L-Inositol [boundary] <-> L-Inositol [cytosol]

62. t_LIsoleucine
   L-Isoleucine [boundary] <-> L-Isoleucine [cytosol]

63. t_LLeucine
   L-Leucine [boundary] <-> L-Leucine [cytosol]

64. t_LLysine
   L-Lysine [boundary] <-> L-Lysine [cytosol]

65. t_LMethionine
   L-Methionine [boundary] <-> L-Methionine [cytosol]

66. t_LPhenylalanine
   L-Phenylalanine [boundary] <-> L-Phenylalanine [cytosol]

67. t_LThreonine
   L-Threonine [boundary] <-> L-Threonine [cytosol]

68. t_LTryptophan
   L-Tryptophan [boundary] <-> L-Tryptophan [cytosol]

69. t_LTyrosine
   L-Tyrosine [boundary] <-> L-Tyrosine [cytosol]

70. t_LValine
   L-Valine [boundary] <-> L-Valine [cytosol]

71. t_Maltose
   Maltose [boundary] <-> Maltose [cytosol]

72. t_Niacin
   Niacin [boundary] <-> Niacin [cytosol]

73. t_Ornithine
   Ornithine [boundary] <-> Ornithine [cytosol]

74. t_PPi
   PPi [boundary] <-> PPi [cytosol]

75. t_XAN
   XAN [boundary] <-> XAN [cytosol]

76. t_5Deoxyadenosine
   5'-Deoxyadenosine [boundary] <-> 5'-Deoxyadenosine [cytosol]

77. t_Acetoacetate
   Acetoacetate [boundary] <-> Acetoacetate [cytosol]

78. t_Calomide
   Calomide [boundary] <-> Calomide [cytosol]

79. t_Cbl
   Cbl [boundary] <-> Cbl [cytosol]

80. t_Citrate
   Citrate [boundary] <-> Citrate [cytosol]

81. t_CysGly
   Cys-Gly [boundary] <-> Cys-Gly [cytosol]

82. t_Dulcose
   Dulcose [boundary] <-> Dulcose [cytosol]

83. t_Glycine
   Glycine [boundary] <-> Glycine [cytosol]

84. t_Glycolaldehyde
   Glycolaldehyde [boundary] <-> Glycolaldehyde [cytosol]

85. t_LProline
   L-Proline [boundary] <-> L-Proline [cytosol]

86. t_Maltohexaose
   Maltohexaose [boundary] <-> Maltohexaose [cytosol]

87. t_Methanol
   Methanol [boundary] <-> Methanol [cytosol]

88. t_NAcetylDglucosamine
   N-Acetyl-D-glucosamine [boundary] <-> N-Acetyl-D-glucosamine [cytosol]

89. t_Putrescine
   Putrescine [boundary] <-> Putrescine [cytosol]

90. t_Pyridoxal
   Pyridoxal [boundary] <-> Pyridoxal [cytosol]

91. t_Riboflavin
   Riboflavin [boundary] <-> Riboflavin [cytosol]

92. t_Sorbitol
   Sorbitol [boundary] <-> Sorbitol [cytosol]

93. t_Spermidine
   Spermidine [boundary] <-> Spermidine [cytosol]

94. t_Sucrose
   Sucrose [boundary] <-> Sucrose [cytosol]

95. t_Taurine
   Taurine [boundary] <-> Taurine [cytosol]

96. t_Thiamin
   Thiamin [boundary] <-> Thiamin [cytosol]

97. t_Thyminose
   Thyminose [boundary] <-> Thyminose [cytosol]

98. t_Uracil
   Uracil [boundary] <-> Uracil [cytosol]

99. t_Uridine
   Uridine [boundary] <-> Uridine [cytosol]

100. t_Mn2+
   Mn2+ [boundary] <-> Mn2+ [cytosol]

101. t_Formaldehyde
   Formaldehyde [boundary] <-> Formaldehyde [cytosol]

102. t_Fumarate
   Fumarate [boundary] <-> Fumarate [cytosol]

103. t_Oxidized glutathione
   Oxidized glutathione [boundary] <-> Oxidized glutathione [cytosol]

104. t_Adenine
   Adenine [boundary] <-> Adenine [cytosol]

105. t_Nicotinamide
   Nicotinamide [boundary] <-> Nicotinamide [cytosol]

106. t_4-Hydroxybenzoate
   4-Hydroxybenzoate [boundary] <-> 4-Hydroxybenzoate [cytosol]

107. t_Co2+
   Co2+ [boundary] <-> Co2+ [cytosol]

108. t_D-Glutamate
   D-Glutamate [boundary] <-> D-Glutamate [cytosol]

109. t_Chorismate
   Chorismate [boundary] <-> Chorismate [cytosol]

110. t_Folate
   Folate [boundary] <-> Folate [cytosol]

111. t_N-Acetyl-D-mannosamine
   N-Acetyl-D-mannosamine [boundary] <-> N-Acetyl-D-mannosamine [cytosol]

112. t_Siroheme
   Siroheme [boundary] <-> Siroheme [cytosol]

113. t_Pimelate
   Pimelate [boundary] <-> Pimelate [cytosol]

114. t_Menaquinone 7
   Menaquinone 7 [boundary] <-> Menaquinone 7 [cytosol]

115. NADH dehydrogenase (menaquinone-7 & 4 protons) (rxn13727), EC 1.6.5.3
   NADH [cytosol] + 5 H+ [cytosol] + Menaquinone 7 [cytosol] -> NAD [cytosol] + mql7 [cytosol] + 4 H+ [extracellularC]

116. NADH dehydrogenase (Menaquinone 7 & 2 protons) (rxn12665)
   NADH [cytosol] + 3 H+ [cytosol] + Menaquinone 7 [cytosol] -> NAD [cytosol] + mql7 [cytosol] + 2 H+ [extracellularC]

117. t_2-Demethylmenaquinone 8
   2-Demethylmenaquinone 8 [boundary] <-> 2-Demethylmenaquinone 8 [cytosol]

118. NADH dehydrogenase (demethylmenaquinone-8 & 3 protons) (periplasm) (rxn08974), EC 1.6.5.3
   NADH [cytosol] + 2-Demethylmenaquinone 8 [cytosol] + H+ [extracellularC] -> NAD [cytosol] + 2-Demethylmenaquinol 8 [cytosol]

119. NADH dehydrogenase (demethylmenaquinone-8 & 2.8 protons) (rxn10124), EC 1.6.5.3
   NADH [cytosol] + 3.8 H+ [cytosol] + 2-Demethylmenaquinone 8 [cytosol] -> NAD [cytosol] + 2-Demethylmenaquinol 8 [cytosol] + 2.8 H+ [extracellularC]

120. t_Menaquinone 8
   Menaquinone 8 [boundary] <-> Menaquinone 8 [cytosol]

121. NADH dehydrogenase (menaquinone-8 & 3 protons) (periplasm) (rxn08973), EC 1.6.5.3
   NADH [cytosol] + 4 H+ [cytosol] + Menaquinone 8 [cytosol] -> NAD [cytosol] + Menaquinol 8 [cytosol] + 3 H+ [extracellularC]

122. NADH dehydrogenase (menaquinone-8 & 2 protons) (rxn10123), EC 1.6.5.3
   NADH [cytosol] + 3 H+ [cytosol] + Menaquinone 8 [cytosol] -> NAD [cytosol] + Menaquinol 8 [cytosol] + 2 H+ [extracellularC]

123. t_Ubiquinone-8
   Ubiquinone-8 [boundary] <-> Ubiquinone-8 [cytosol]

124. t_2-Oxobutyrate
   2-Oxobutyrate [boundary] <-> 2-Oxobutyrate [cytosol]

125. t_3MOP
   3MOP [boundary] <-> 3MOP [cytosol]

126. t_ABEE
   ABEE [boundary] <-> ABEE [cytosol]

127. t_Neu5Ac
   Neu5Ac [boundary] <-> Neu5Ac [cytosol]

128. t_Glycerol-3-phosphate
   Glycerol-3-phosphate [boundary] <-> Glycerol-3-phosphate [cytosol]

129. t_H+
   H+ [boundary] <-> H+ [cytosol]

130. t_indol
   indol [boundary] <-> indol [cytosol]

131. t_Nicotinamide ribonucleotide
   Nicotinamide ribonucleotide [boundary] <-> Nicotinamide ribonucleotide [cytosol]

132. t_PAN
   PAN [boundary] <-> PAN [cytosol]

133. t_Pyridoxal phosphate
   Pyridoxal phosphate [boundary] <-> Pyridoxal phosphate [cytosol]

134. t_Zn2+
   Zn2+ [boundary] <-> Zn2+ [cytosol]

135. t_1,2-Diacyl-sn-glycerol dioctadecanoyl
   1,2-Diacyl-sn-glycerol dioctadecanoyl [boundary] <-> 1,2-Diacyl-sn-glycerol dioctadecanoyl [cytosol]

136. t_meso-2,6-Diaminopimelate
   meso-2,6-Diaminopimelate [boundary] <-> meso-2,6-Diaminopimelate [cytosol]

137. t_L-Serine
   L-Serine [boundary] <-> L-Serine [cytosol]

138. t_D-Fructose
   D-Fructose [boundary] <-> D-Fructose [cytosol]

139. t_D-Mannose
   D-Mannose [boundary] <-> D-Mannose [cytosol]

140. t_Cholesterol
   Cholesterol [boundary] <-> Cholesterol [cytosol]

141. t_D-Mannitol
   D-Mannitol [boundary] <-> D-Mannitol [cytosol]

142. t_beta D-Galactose
   beta D-Galactose [boundary] <-> beta D-Galactose [cytosol]

143. t_L-Fucose
   L-Fucose [boundary] <-> L-Fucose [cytosol]

144. t_Arabinan
   Arabinan [boundary] <-> Arabinan [cytosol]

145. t_Starch
   Starch [boundary] <-> Starch [cytosol]

146. t_octanoate
   octanoate [boundary] <-> octanoate [cytosol]

147. t_Melibiose
   Melibiose [boundary] <-> Melibiose [cytosol]

148. t_Amylose
   Amylose [boundary] <-> Amylose [cytosol]

149. t_Raffinose_Melitose
   Melitose [boundary] <-> Melitose [cytosol]

150. t_Isovaleric_acid
   Isovaleric acid [boundary] <-> Isovaleric acid [cytosol]

151. t_H2O2
   H2O2 [boundary] <-> H2O2 [cytosol]

152. NADH dehydrogenase (ubiquinone-8 & 3 protons) (periplasm) (rxn08972), EC 1.6.5.3
   NADH [cytosol] + 4 H+ [cytosol] + Ubiquinone-8 [cytosol] -> NAD [cytosol] + Ubiquinol-8 [cytosol] + 3 H+ [extracellularC]

153. NADH:ubiquinone oxidoreductase (rxn06111), EC 1.6.5.3, 1.6.99.3
   QH2 [cytosol] -> Q [cytosol] + 2 H+ [extracellularC]

154. NADH dehydrogenase (ubiquinone-8 & 4 protons) (rxn13726), EC 1.6.5.3
   NADH [cytosol] + 5 H+ [cytosol] + Ubiquinone-8 [cytosol] -> NAD [cytosol] + Ubiquinol-8 [cytosol] + 4 H+ [extracellularC]

155. NADH dehydrogenase (methylmenaquinone-7 & 4 protons) (rxn13729), EC 1.6.5.3
   NADH [cytosol] + 5 H+ [cytosol] + methylmenaquinone 7 [cytosol] -> NAD [cytosol] + methymenaquinol 7 [cytosol] + 4 H+ [extracellularC]

156. NADH dehydrogenase (ubiquinone-8 & 3.5 protons) (rxn10122), EC 1.6.5.3
   NADH [cytosol] + 4.5 H+ [cytosol] + Ubiquinone-8 [cytosol] -> NAD [cytosol] + Ubiquinol-8 [cytosol] + 3.5 H+ [extracellularC]

157. t_Sulfite
   Sulfite [boundary] <-> Sulfite [cytosol]

158. t_Nitrogen
   N2 [boundary] <-> N2 [cytosol]